amino sugar and nucleotide sugar metabolism, galactose degradation, Galactose metabolism in an organism or community that the file does not name
Subsystem of ELEG2014-04.16 (LewisLabUCSD/celegans_reconciliation), a genome-scale metabolic model of an organism or community that the file does not name. It holds 6 reactions and 3 genes.

1. UDP-glucose 4-epimerase (UDPG4E_m), EC 5.1.3.2
   UDP-D-glucose <=> UDP-D-galactose  (mitochondrion)
   Genes: gale-1

2. UDP-glucose--hexose-1-phosphate uridylyltransferase (UGLT_m), EC 2.7.7.12
   UDP-D-glucose + Alpha-D-galactose 1-phosphate <=> Alpha-D-glucose 1-phosphate + UDP-D-galactose  (mitochondrion)
   Genes: ZK1058.3

3. UDP-glucose 4-epimerase (UDPG4E_c), EC 5.1.3.2
   UDP-D-glucose <=> UDP-D-galactose  (cytosol)
   Genes: gale-1

4. UDP-glucose--hexose-1-phosphate uridylyltransferase (UGLT_c), EC 2.7.7.12
   UDP-D-glucose + Alpha-D-galactose 1-phosphate <=> Alpha-D-glucose 1-phosphate + UDP-D-galactose  (cytosol)
   Genes: ZK1058.3

5. Galactokinase (GALK_m), EC 2.7.1.6
   Alpha-D-galactose + ATP => H+ + Alpha-D-galactose 1-phosphate + ADP  (mitochondrion)
   Genes: tag-96

6. Galactokinase (GALK_c), EC 2.7.1.6
   Alpha-D-galactose + ATP => H+ + Alpha-D-galactose 1-phosphate + ADP  (cytosol)
   Genes: tag-96